Glycine, serine and threonine metabolism in Sharpea azabuensis
Subsystem of 322505.0 (lanl/friendlyNets), a genome-scale metabolic model of Sharpea azabuensis. It holds 19 reactions and 21 genes.
The model file names no subsystems; reactions are grouped by the subsystem or pathway that their identifiers have in BiGG, VMH, KEGG or MetaCyc, so a group may be only a fragment of its pathway.

reaction | equation | compartment | EC | gene rule | PMID
ATP:L-aspartate 4-phosphotransferase | ATP + L-Aspartate <=> 4-Phospho-L-aspartate + ADP | cytosol | 2.7.2.4 | SFD64944.1 or SFD62194.1 or SFD52335.1 | -
L-Aspartate-4-semialdehyde:NADP+ oxidoreductase (phosphorylating) | NADPH + H+ + 4-Phospho-L-aspartate => NADP + Phosphate + L-Aspartate4-semialdehyde | cytosol | 1.2.1.11 | SFD64911.1 | -
L-Homoserine:NAD+ oxidoreductase | L-Homoserine + NAD <=> NADH + H+ + L-Aspartate4-semialdehyde | cytosol | 1.1.1.3 | SFD64976.1 | -
L-Homoserine:NADP+ oxidoreductase | NADP + L-Homoserine <=> NADPH + H+ + L-Aspartate4-semialdehyde | cytosol | 1.1.1.3 | SFD64976.1 | -
ATP:(R)-glycerate 3-phosphotransferase | Glycerate + ATP => 3-Phosphoglycerate + ADP + H+ | cytosol | 2.7.1.31 | SFD51632.1 | -
3-Phospho-D-glycerate:NAD+ 2-oxidoreductase | NAD + 3-Phosphoglycerate <=> 3-Phosphonooxypyruvate + NADH + H+ | cytosol | 1.1.1.95 | SFE02170.1 or SFD98042.1 or SFD77704.1 or SFD82134.1 | -
3-Phosphoserine:2-oxoglutarate aminotransferase | 2-Oxoglutarate + phosphoserine <=> L-Glutamate + 3-Phosphonooxypyruvate | cytosol | 2.6.1.52 | SFD98013.1 | -
ATP:L-homoserine O-phosphotransferase | ATP + L-Homoserine => O-Phospho-L-homoserine + ADP + H+ | cytosol | 2.7.1.39 | SFD92105.1 | -
O-phospho-L-homoserine phosphate-lyase (adding water;L-threonine-forming) | H2O + O-Phospho-L-homoserine => Phosphate + L-Threonine | cytosol | 4.2.3.1, 4.2.99.2 | SFD92133.1 | -
L-threonine ammonia-lyase (2-oxobutanoate-forming) | L-Threonine => 2-Oxobutyrate + NH3 | cytosol | 4.3.1.19 | SFE40353.1 | -
L-threonine acetaldehyde-lyase (glycine-forming) | L-Threonine <=> Glycine + Acetaldehyde | cytosol | 4.1.2.5 | SFE06987.1 | -
5,10-Methylenetetrahydrofolate:glycine hydroxymethyltransferase | H2O + Glycine + 5-10-Methylenetetrahydrofolate <=> Tetrahydrofolate + L-Serine | cytosol | 2.1.2.1 | SFD63057.1 | -
L-serine ammonia-lyase | L-Serine => NH3 + Pyruvate | cytosol | 4.2.1.13, 4.3.1.17, 4.3.1.19 | SFE40353.1 or (SFD47929.1 and SFD47929.1) | -
L-serine hydro-lyase [adding 1-C-(indol-3-yl)glycerol 3-phosphate; L-tryptophan and glyceraldehyde-3-phosphate-forming] | L-Serine + Indoleglycerol phosphate => H2O + L-Tryptophan + Glyceraldehyde3-phosphate | cytosol | 4.2.1.20 | SFE08709.1 and SFE08744.1 | -
L-serine hydro-lyase (adding homocysteine; L-cystathionine-forming) | L-Serine + Homocysteine => H2O + (2R)-2-azaniumyl-4-{[(2R)-2-azaniumyl-2-carboxylatoethyl]sulfanyl}butanoate | cytosol | 4.2.1.22 | - | -
L-Allothreonine acetaldehyde-lyase | L-Allothreonine <=> Glycine + Acetaldehyde | cytosol | 4.1.2.48, 4.1.2.49, 4.1.2.5 | SFE06987.1 | -
Succinyl-CoA:glycine C-succinyl-transferase(decarboxylating) | Glycine + H+ + Succinyl-CoA => CoA + CO2 + 5-Aminolevulinate | cytosol | 2.3.1.37 | - | -
O-phospho-L-serine phosphohydrolase | phosphoserine + H2O => Phosphate + L-Serine | cytosol | 3.1.3.3 | SFE21863.1 | -
choline dehydrogenase | NAD + Choline <=> Betaine aldehyde + NADH + H+ | cytosol | 1.1.1.1 | SFD66855.1 | -